Glycine, serine, alanine, and threonine metabolism in Rhodobacter sphaeroides ATCC 17025
Subsystem of EMBL GEMs Rhodobacter sphaeroides ATCC 17025, a genome-scale metabolic model of Rhodobacter sphaeroides ATCC 17025. It holds 4 reactions and 4 genes.
The model file names no subsystems; reactions are grouped by the subsystem or pathway that their identifiers have in BiGG, VMH, KEGG or MetaCyc, so a group may be only a fragment of its pathway.

1. Glycine C acetyltransferase  irreversible (GLYATi), EC 2.3.1.37
   L-2-Amino-3-oxobutanoate + Coenzyme A → Acetyl-CoA + Glycine  (cytosol)
   Genes: WP_011908913.1

2. HSDx, EC 1.1.1.3
   L-Homoserine + Nicotinamide adenine dinucleotide ⇌ L-Aspartate 4-semialdehyde + H+ + Nicotinamide adenine dinucleotide - reduced  (cytosol)
   Genes: WP_011907884.1

3. L-allo-Threonine Aldolase (THRA2i), EC 4.1.2.5
   L-Allo-threonine → Acetaldehyde + Glycine  (cytosol)
   Genes: WP_011907414.1 or WP_011909159.1

4. Threonine aldolase (THRAi), EC 4.1.2.5
   L-Threonine → Acetaldehyde + Glycine  (cytosol)
   Genes: WP_011907414.1 or WP_011909159.1

Genes: WP_011908913.1, WP_011907884.1, WP_011907414.1, WP_011909159.1